C4 photosynthetic carbon assimilation cycle, NAD-ME type in an organism or community that the file does not name
Subsystem of Mergem of draft translated to metanetx (mergem v1.1.0) (natJimenez/eukaryo_methods), a genome-scale metabolic model of an organism or community that the file does not name. It holds 7 reactions and 25 genes.
The model file names no subsystems; reactions are grouped by the subsystem or pathway that their identifiers have in BiGG, VMH, KEGG or MetaCyc, so a group may be only a fragment of its pathway.

1. malate dehydrogenase (oxaloacetate-decarboxylating) (MNXR101443)
   (S)-malate + NAD+ => pyruvate + CO2 + NADH  (cytosol)
   Genes: gp_EGW__ZERO____FOUR____FOUR____THREE____THREE______FOUR____SIX______ONE__ or gp_EGV__NINE____EIGHT____NINE____NINE____FOUR______FOUR____SIX______ONE__ or gp_EGV__NINE____FOUR____FIVE____ONE____FOUR______FOUR____SIX______ONE__ or gp_EGW__ZERO____NINE____NINE____SEVEN____TWO______FOUR____SIX______ONE__ or gp_EGW__ZERO____FIVE____NINE____ZERO____SEVEN______FOUR____SIX______ONE__

2. glutamate—pyruvate aminotransferase (MNXR95698)
   2-oxoglutarate + L-alanine <=> L-glutamate + pyruvate  (cytosol)
   Genes: gp_EGV__NINE____TWO____SIX____NINE____THREE______FOUR____SIX______ONE__ or gp_EGW__ZERO____TWO____ZERO____ONE____SEVEN______FOUR____SIX______ONE__

3. alanine transaminase (MNXR95698~)
   2-oxoglutarate + L-alanine <=> L-glutamate + pyruvate  (cytosol)
   Genes: gp_EGV__NINE____TWO____SIX____NINE____THREE______FOUR____SIX______ONE__ or gp_EGW__ZERO____TWO____ZERO____ONE____SEVEN______FOUR____SIX______ONE__

4. aspartate transaminase (MNXR192556)
   L-aspartate + 2-oxoglutarate <=> oxaloacetate + L-glutamate  (cytosol)
   Genes: gp_EGV__NINE____NINE____THREE____ZERO____FIVE______FOUR____SIX______ONE__ or gp_EGW__ZERO____ONE____SEVEN____FIVE____FIVE______FOUR____SIX______ONE__

5. malate dehydrogenase (MNXR101439)
   (S)-malate + NAD+ <=> oxaloacetate + NADH + H+  (cytosol)
   Genes: gp_EGW__ZERO____ONE____EIGHT____THREE____FIVE______FOUR____SIX______ONE__ or gp_EGW__ZERO____ZERO____THREE____FIVE____EIGHT______FOUR____SIX______ONE__

6. aspartate aminotransferase (MNXR192556~~~)
   L-aspartate + 2-oxoglutarate <=> L-glutamate + oxaloacetate  (cytosol)
   Genes: gp_EGV__NINE____NINE____THREE____ZERO____FIVE______FOUR____SIX______ONE__ or gp_EGW__ZERO____ONE____SEVEN____FIVE____FIVE______FOUR____SIX______ONE__

7. carbonic anhydrase (MNXR138493~~~)
   hydrogencarbonate + H+ <=> CO2 + H2O  (cytosol)
   Genes: gp_EGV__NINE____FOUR____ZERO____NINE____TWO______FOUR____SIX______ONE__ or gp_EGV__NINE____THREE____FIVE____ZERO____THREE______FOUR____SIX______ONE__ or gp_EGV__NINE____SEVEN____SIX____ONE____FIVE______FOUR____SIX______ONE__ or gp_EGW__ONE____FOUR____SIX____FIVE____ZERO______FOUR____SIX______ONE__ or gp_EGV__NINE____THREE____FIVE____ZERO____ONE______FOUR____SIX______ONE__ or gp_EGV__NINE____THREE____FIVE____ZERO____TWO______FOUR____SIX______ONE__ or gp_EGW__ZERO____EIGHT____TWO____SIX____TWO______FOUR____SIX______ONE__ or gp_EGW__ZERO____SEVEN____ONE____FIVE____EIGHT______FOUR____SIX______ONE__ or gp_EGV__NINE____THREE____FIVE____ZERO____ZERO______FOUR____SIX______ONE__ or gp_EGW__ZERO____SEVEN____EIGHT____EIGHT____THREE______FOUR____SIX______ONE__ or gp_EGV__NINE____FOUR____NINE____THREE____ZERO______FOUR____SIX______ONE__ or gp_EGW__ZERO____FIVE____EIGHT____FIVE____ZERO______FOUR____SIX______ONE__ or gp_EGW__ZERO____SEVEN____EIGHT____EIGHT____ONE______FOUR____SIX______ONE__ or gp_EGV__NINE____EIGHT____FIVE____EIGHT____SIX______FOUR____SIX______ONE__

Genes: gp_EGW__ZERO____FOUR____FOUR____THREE____THREE______FOUR____SIX______ONE__, gp_EGV__NINE____EIGHT____NINE____NINE____FOUR______FOUR____SIX______ONE__, gp_EGV__NINE____FOUR____FIVE____ONE____FOUR______FOUR____SIX______ONE__, gp_EGW__ZERO____NINE____NINE____SEVEN____TWO______FOUR____SIX______ONE__, gp_EGW__ZERO____FIVE____NINE____ZERO____SEVEN______FOUR____SIX______ONE__, gp_EGV__NINE____TWO____SIX____NINE____THREE______FOUR____SIX______ONE__, gp_EGW__ZERO____TWO____ZERO____ONE____SEVEN______FOUR____SIX______ONE__, gp_EGV__NINE____NINE____THREE____ZERO____FIVE______FOUR____SIX______ONE__, gp_EGW__ZERO____ONE____SEVEN____FIVE____FIVE______FOUR____SIX______ONE__, gp_EGW__ZERO____ONE____EIGHT____THREE____FIVE______FOUR____SIX______ONE__, gp_EGW__ZERO____ZERO____THREE____FIVE____EIGHT______FOUR____SIX______ONE__, gp_EGV__NINE____FOUR____ZERO____NINE____TWO______FOUR____SIX______ONE__, gp_EGV__NINE____THREE____FIVE____ZERO____THREE______FOUR____SIX______ONE__, gp_EGV__NINE____SEVEN____SIX____ONE____FIVE______FOUR____SIX______ONE__, gp_EGW__ONE____FOUR____SIX____FIVE____ZERO______FOUR____SIX______ONE__, gp_EGV__NINE____THREE____FIVE____ZERO____ONE______FOUR____SIX______ONE__, gp_EGV__NINE____THREE____FIVE____ZERO____TWO______FOUR____SIX______ONE__, gp_EGW__ZERO____EIGHT____TWO____SIX____TWO______FOUR____SIX______ONE__, gp_EGW__ZERO____SEVEN____ONE____FIVE____EIGHT______FOUR____SIX______ONE__, gp_EGV__NINE____THREE____FIVE____ZERO____ZERO______FOUR____SIX______ONE__, gp_EGW__ZERO____SEVEN____EIGHT____EIGHT____THREE______FOUR____SIX______ONE__, gp_EGV__NINE____FOUR____NINE____THREE____ZERO______FOUR____SIX______ONE__, gp_EGW__ZERO____FIVE____EIGHT____FIVE____ZERO______FOUR____SIX______ONE__, gp_EGW__ZERO____SEVEN____EIGHT____EIGHT____ONE______FOUR____SIX______ONE__, gp_EGV__NINE____EIGHT____FIVE____EIGHT____SIX______FOUR____SIX______ONE__